One subsystem of Path2Models BMID000000140669, a genome-scale metabolic model of Acaryochloris marina (strain MBIC 11017): 19 reactions and 28 genes.
The model assigns no subsystems; reactions are grouped by the KEGG pathway of their KEGG reaction, so a group may be only a fragment of its pathway. Arrows are two-way because the pipeline did not curate directions.

1. 1-Deoxy-D-xylulose-5-phosphate pyruvate-lyase (carboxylating), EC 2.2.1.7
   H(+) + pyruvate + D-glyceraldehyde 3-phosphate <=> CO(2) + 1-deoxy-D-xylulose 5-phosphate(2-)  (intracellular)
   Genes: AM1_5186 or MetaCyc_GCZJ_5173_MONOMER
   KEGG R05636

2. 1-Deoxy-D-xylulose-5-phosphate isomeroreductase, EC 1.1.1.267
   H(+) + NADPH + 1-deoxy-D-xylulose 5-phosphate(2-) <=> 2-C-methyl-D-erythritol 4-phosphate(2-) + NADP(+)  (intracellular)
   Genes: AM1_0563 or MetaCyc_GCZJ_555_MONOMER
   KEGG R05688

3. CTP: 2-C-Methyl-D-erythritol 4-phosphate cytidylyltransferase, EC 2.7.7.60
   H(+) + diphosphate(3-) + 4-CDP-2-C-methyl-D-erythritol(2-) <=> H(+) + 2-C-methyl-D-erythritol 4-phosphate(2-) + CTP(3-)  (intracellular)
   Genes: AM1_3984 or MetaCyc_GCZJ_3971_MONOMER
   KEGG R05633

4. dimethyallyl diphosphate:NADP+ oxidoreductase, EC 1.17.1.2
   Dimethylallyl diphosphate + H2O + NADP(+) <=> H(+) + NADPH + 1-hydroxy-2-methyl-2-(E)-butenyl 4-diphosphate  (intracellular)
   Genes: AM1_4950 or MetaCyc_GCZJ_4937_MONOMER
   KEGG R07219

5. (E)-4-hydroxy-3-methylbut-2-en-1-yl-diphosphate:oxidized ferredoxin oxidoreductase (hydrating), EC 1.17.7.1
   H(+) + 2-C-methyl-D-erythritol 2,4-cyclic diphosphate(2-) + 2 reduced ferredoxin <=> 2 oxidized ferredoxin + H2O + 1-hydroxy-2-methyl-2-(E)-butenyl 4-diphosphate  (intracellular)
   Genes: AM1_0149 or MetaCyc_GCZJ_148_MONOMER
   KEGG R08689

6. R08210, EC 1.17.1.2
   Dimethylallyl diphosphate + H2O + NAD(+) <=> H(+) + NADH(2-) + 1-hydroxy-2-methyl-2-(E)-butenyl 4-diphosphate  (intracellular)
   Genes: AM1_4950
   KEGG R08210

7. isopentenyl-diphosphate:NAD(P)+ oxidoreductase, EC 1.17.1.2
   H2O + NADP(+) + Isopentenyl diphosphate <=> H(+) + NADPH + 1-hydroxy-2-methyl-2-(E)-butenyl 4-diphosphate  (intracellular)
   Genes: AM1_4950 or MetaCyc_GCZJ_4937_MONOMER
   KEGG R05884

8. isopentenyl-diphosphate:NAD+ oxidoreductase, EC 1.17.1.2
   H2O + NAD(+) + Isopentenyl diphosphate <=> H(+) + NADH(2-) + 1-hydroxy-2-methyl-2-(E)-butenyl 4-diphosphate  (intracellular)
   Genes: AM1_4950
   KEGG R08209

9. geranylgeranyl reductase, EC 1.3.1.83
   H(+) + Geranylgeranyl diphosphate + 3 NADPH <=> 3 NADP(+) + Phytyl diphosphate  (intracellular)
   Genes: AM1_2046 or MetaCyc_GCZJ_2036_MONOMER or MetaCyc_GCZJ_5494_MONOMER
   KEGG R02063

10. 2-trans,6-trans-farnesol:NADP+ 1-oxidoreductase, EC 1.1.1.216
   H(+) + (2E,6E)-farnesal + NADPH <=> (2E,6E)-farnesol + NADP(+)  (intracellular)
   KEGG R03264

11. ATP:4-(Cytidine 5'-diphospho)-2-C-methyl-D-erythritol 2-phosphotransferase, EC 2.7.1.148
   H(+) + 4-CDP-2-C-methyl-D-erythritol 2-phosphate + ADP <=> 4-CDP-2-C-methyl-D-erythritol(2-) + ATP  (intracellular)
   Genes: AM1_1752 or MetaCyc_GCZJ_1743_MONOMER
   KEGG R05634

12. 2-Phospho-4-(cytidine 5'-diphospho)-2-C-methyl-D-erythritol CMP-lyase (cyclizing), EC 4.6.1.12
   4-CDP-2-C-methyl-D-erythritol 2-phosphate <=> 2-C-methyl-D-erythritol 2,4-cyclic diphosphate(2-) + CMP  (intracellular)
   Genes: AM1_2915 or MetaCyc_GCZJ_2904_MONOMER
   KEGG R05637

13. Isopentenyl-diphosphate delta3-delta2-isomerase, EC 5.3.3.2
   Dimethylallyl diphosphate <=> Isopentenyl diphosphate  (intracellular)
   Genes: AM1_4374 or MetaCyc_GCZJ_4361_MONOMER
   KEGG R01123

14. GPPSYN-RXN, EC 2.5.1.1, 2.5.1.10, 2.5.1.29
   Dimethylallyl diphosphate + Isopentenyl diphosphate <=> Geranyl diphosphate + diphosphate(3-)  (intracellular)
   Genes: AM1_0836 or AM1_4854
   KEGG R01658

15. Geranyl-diphosphate:isopentenyl-diphosphate geranyltrans-transferase, EC 2.5.1.1, 2.5.1.10, 2.5.1.29
   Geranyl diphosphate + Isopentenyl diphosphate <=> diphosphate(3-) + Farnesyl diphosphate  (intracellular)
   Genes: AM1_0836 or AM1_4854
   KEGG R02003

16. (2E,6E)-farnesyl-diphosphate:isopentenyl-diphosphate cistransferase (adding 8 isopentenyl units), EC 2.5.1.31
   Farnesyl diphosphate + 8 Isopentenyl diphosphate <=> 8 diphosphate(3-) + Undecaprenyl diphosphate  (intracellular)
   Genes: AM1_0414 or AM1_0963 or MetaCyc_GCZJ_6629_MONOMER or MetaCyc_GCZJ_408_MONOMER or MetaCyc_GCZJ_954_MONOMER
   KEGG R06447

17. trans,trans-Farnesyl-diphosphate:isopentenyl-diphosphate farnesyltranstransferase, EC 2.5.1.29
   Farnesyl diphosphate + Isopentenyl diphosphate <=> diphosphate(3-) + Geranylgeranyl diphosphate  (intracellular)
   Genes: AM1_0836 or AM1_4854 or MetaCyc_GCZJ_4841_MONOMER
   KEGG R02061

18. geranylgeranyl-diphosphate:isopentenyl-diphosphate transtransferase (adding 5 isopentenyl units), EC 2.5.1.85
   H(+) + Geranylgeranyl diphosphate + 5 Isopentenyl diphosphate <=> 5 diphosphate(3-) + Solanesyl diphosphate  (intracellular)
   Genes: AM1_4909
   KEGG R09251

19. geranyl-diphosphate:isopentenyl-diphosphate transtransferase (adding 7 isopentenyl units), EC 2.5.1.84
   H(+) + Geranyl diphosphate + 7 Isopentenyl diphosphate <=> 7 diphosphate(3-) + Solanesyl diphosphate  (intracellular)
   Genes: AM1_4909
   KEGG R09250

Subsystem: Terpenoid backbone biosynthesis